A KEGG organism pathway
Organism: Cellulomonas fengjieae (Prokaryotes > Bacteria > Actinomycetota > Cellulomonas)
Projected from a reference pathway through KEGG orthologs, so not all of it need apply to this organism.

## Reaction sequence 1
Step 1: UMP <=> UDP. ATP + UMP <=> ADP + UDP (R00158, EC 2.7.4.22). Catalysed by uridylate kinase: pyrH (KG102_06525).
Step 2: UDP <=> UTP. ATP + UDP <=> ADP + UTP (R00156, EC 2.7.4.6). Catalysed by nucleoside-diphosphate kinase: ndk (KG102_06400).
Step 3: UTP => CTP. ATP + UTP + Ammonia <=> ADP + Orthophosphate + CTP (R00571, EC 6.3.4.2). Catalysed by CTP synthase: KG102_07430. Alternatively: ATP + UTP + L-Glutamine + H2O <=> ADP + Orthophosphate + CTP + L-Glutamate (R00573, EC 6.3.4.2). Catalysed by CTP synthase: KG102_07430.
Step 4: CTP <=> CDP. ATP + CDP <=> ADP + CTP (R00570, EC 2.7.4.6). Catalysed by nucleoside-diphosphate kinase: ndk.

## Reaction sequence 2
Step 1: L-Aspartate => Iminoaspartate. L-Aspartate + Oxygen <=> Iminoaspartate + Hydrogen peroxide (R00481, EC 1.4.3.16). Catalysed by L-aspartate oxidase: KG102_01780.
Step 2: Iminoaspartate => Quinolinate. Quinolinate + 2 H2O + Orthophosphate <=> Iminoaspartate + Glycerone phosphate (R04292, EC 2.5.1.72). Catalysed by quinolinate synthase: nadA (KG102_10395).
Step 3: Quinolinate => Nicotinate D-ribonucleotide. Nicotinate D-ribonucleotide + Diphosphate + CO2 <=> Quinolinate + 5-Phospho-alpha-D-ribose 1-diphosphate (R03348, EC 2.4.2.19). Catalysed by nicotinate-nucleotide pyrophosphorylase (carboxylating): nadC (KG102_01800).
Step 4: Nicotinate D-ribonucleotide => Deamino-NAD+. ATP + Nicotinate D-ribonucleotide <=> Diphosphate + Deamino-NAD+ (R03005, EC 2.7.7.18). Catalysed by nicotinate-nucleotide adenylyltransferase: nadD (KG102_11475).
Step 5: Deamino-NAD+ => NAD+. ATP + Deamino-NAD+ + L-Glutamine + H2O <=> AMP + Diphosphate + NAD+ + L-Glutamate (R00257, EC 6.3.5.1). Catalysed by NAD+ synthase (glutamine-hydrolysing): KG102_10755.

## Reaction sequence 3
Step 1: L-Valine <=> 3-Methyl-2-oxobutanoic acid. L-Valine + 2-Oxoglutarate <=> 3-Methyl-2-oxobutanoic acid + L-Glutamate (R01214, EC 2.6.1.42). Catalysed by branched-chain amino acid aminotransferase: KG102_04515, KG102_09635.
Step 2: 3-Methyl-2-oxobutanoic acid => 2-Dehydropantoate. 5,10-Methylenetetrahydrofolate + 3-Methyl-2-oxobutanoic acid + H2O <=> Tetrahydrofolate + 2-Dehydropantoate (R01226, EC 2.1.2.11). Catalysed by 3-methyl-2-oxobutanoate hydroxymethyltransferase: panB (KG102_10760).
Step 3: 2-Dehydropantoate => (R)-Pantoate. (R)-Pantoate + NADP+ <=> 2-Dehydropantoate + NADPH + H+ (R02472, EC 1.1.1.169). Catalysed by 2-dehydropantoate 2-reductase: KG102_11400.
Step 4: New starting compound: L-Aspartate => beta-Alanine. L-Aspartate <=> beta-Alanine + CO2 (R00489, EC 4.1.1.11). Catalysed by aspartate 1-decarboxylase: KG102_01775.
Step 5: (R)-Pantoate + beta-Alanine => Pantothenate. ATP + (R)-Pantoate + beta-Alanine <=> AMP + Diphosphate + Pantothenate (R02473, EC 6.3.2.1). Catalysed by pantoate--beta-alanine ligase: panC (KG102_01770).

## Reaction sequence 4
Step 1: Pantothenate => D-4'-Phosphopantothenate. ATP + Pantothenate <=> ADP + D-4'-Phosphopantothenate (R03018, EC 2.7.1.33). Catalysed by type I pantothenate kinase: coaA (KG102_13225).
Step 2: D-4'-Phosphopantothenate => (R)-4'-Phosphopantothenoyl-L-cysteine. CTP + D-4'-Phosphopantothenate + L-Cysteine <=> CMP + Diphosphate + (R)-4'-Phosphopantothenoyl-L-cysteine (R04231, EC 6.3.2.5). Catalysed by phosphopantothenoylcysteine decarboxylase / phosphopantothenate---cysteine ligase: coaBC (KG102_09205).
Step 3: (R)-4'-Phosphopantothenoyl-L-cysteine => Pantetheine 4'-phosphate. (R)-4'-Phosphopantothenoyl-L-cysteine <=> Pantetheine 4'-phosphate + CO2 (R03269, EC 4.1.1.36). Catalysed by phosphopantothenoylcysteine decarboxylase / phosphopantothenate---cysteine ligase: coaBC.
Step 4: Pantetheine 4'-phosphate => Dephospho-CoA. ATP + Pantetheine 4'-phosphate <=> Diphosphate + Dephospho-CoA (R03035, EC 2.7.7.3). Catalysed by pantetheine-phosphate adenylyltransferase: coaD (KG102_11580).
Step 5: Dephospho-CoA => CoA. ATP + Dephospho-CoA <=> ADP + CoA (R00130, EC 2.7.1.24). Catalysed by dephospho-CoA kinase: KG102_08415.

## Reaction sequence 5
Step 1: IMP => N6-(1,2-Dicarboxyethyl)-AMP. GTP + IMP + L-Aspartate <=> GDP + Orthophosphate + N6-(1,2-Dicarboxyethyl)-AMP (R01135, EC 6.3.4.4). Catalysed by adenylosuccinate synthase: KG102_14935.
Step 2: N6-(1,2-Dicarboxyethyl)-AMP => AMP. N6-(1,2-Dicarboxyethyl)-AMP <=> Fumarate + AMP (R01083, EC 4.3.2.2). Catalysed by adenylosuccinate lyase: purB (KG102_17345).
Step 3: AMP => ADP. ATP + AMP <=> 2 ADP (R00127, EC 2.7.4.3). Catalysed by adenylate kinase: KG102_13335.
Step 4: ADP => ATP. ATP + NDP <=> ADP + Nucleoside triphosphate (R00331, EC 2.7.4.6). Catalysed by nucleoside-diphosphate kinase: ndk.

## Reaction sequence 6
Step 1: Octanoyl-[acp] => [Lipoyl-carrier protein E2]-N6-octanoyl-L-lysine. Octanoyl-[acp] + Lipoyl-carrier protein E2 <=> [Lipoyl-carrier protein E2]-N6-octanoyl-L-lysine + Acyl-carrier protein (R12427, EC 2.3.1.181). Catalysed by lipoyl(octanoyl) transferase: lipB (KG102_10505).
Step 2: [Lipoyl-carrier protein E2]-N6-octanoyl-L-lysine => Enzyme N6-(dihydrolipoyl)lysine. [Lipoyl-carrier protein E2]-N6-octanoyl-L-lysine + [Fe-S] cluster scaffold protein carrying a [4Fe-4S]2+ cluster + 2 S-Adenosyl-L-methionine + 2 Reduced [2Fe-2S] ferredoxin + 8 H+ <=> Enzyme N6-(dihydrolipoyl)lysine + [Fe-S] cluster scaffold protein + 2 Hydrogen sulfide + 4 Fe2+ + 2 L-Methionine + 2 5'-Deoxyadenosine + 2 Oxidized [2Fe-2S] ferredoxin (R12423, EC 2.8.1.8). Catalysed by lipoyl synthase: lipA (KG102_10510).
Step 3: From the substrate of step 1: Octanoyl-[acp] => [Glycine cleavage system H]-N6-octanoyl-L-lysine. Octanoyl-[acp] + Glycine cleavage system H <=> [Glycine cleavage system H]-N6-octanoyl-L-lysine + Acyl-carrier protein (R12428, EC 2.3.1.181). Catalysed by lipoyl(octanoyl) transferase: lipB.
Step 4: [Glycine cleavage system H]-N6-octanoyl-L-lysine => Dihydrolipoylprotein. [Glycine cleavage system H]-N6-octanoyl-L-lysine + [Fe-S] cluster scaffold protein carrying a [4Fe-4S]2+ cluster + 2 S-Adenosyl-L-methionine + 2 Reduced [2Fe-2S] ferredoxin + 8 H+ <=> Dihydrolipoylprotein + [Fe-S] cluster scaffold protein + 2 Hydrogen sulfide + 4 Fe2+ + 2 L-Methionine + 2 5'-Deoxyadenosine + 2 Oxidized [2Fe-2S] ferredoxin (R12424, EC 2.8.1.8). Catalysed by lipoyl synthase: lipA.

## Reaction sequence 7 (genes listed for only part of it)
Step 1: GTP => 2,5-Diamino-6-(5-phospho-D-ribosylamino)pyrimidin-4(3H)-one. GTP + 4 H2O <=> Formate + 2,5-Diamino-6-(5-phospho-D-ribosylamino)pyrimidin-4(3H)-one + 2 Orthophosphate (R00425, EC 3.5.4.25). Catalysed by 3,4-dihydroxy 2-butanone 4-phosphate synthase / GTP cyclohydrolase II: ribB (KG102_09160).
Step 2: 2,5-Diamino-6-(5-phospho-D-ribosylamino)pyrimidin-4(3H)-one => 5-Amino-6-(5'-phosphoribosylamino)uracil. 2,5-Diamino-6-(5-phospho-D-ribosylamino)pyrimidin-4(3H)-one + H2O <=> 5-Amino-6-(5'-phosphoribosylamino)uracil + Ammonia (R03459, EC 3.5.4.26). Catalysed by diaminohydroxyphosphoribosylaminopyrimidine deaminase / 5-amino-6-(5-phosphoribosylamino)uracil reductase: ribD (KG102_09170).
Step 3: 5-Amino-6-(5'-phosphoribosylamino)uracil => 5-Amino-6-(5'-phospho-D-ribitylamino)uracil. 5-Amino-6-(5'-phospho-D-ribitylamino)uracil + NADP+ <=> 5-Amino-6-(5'-phosphoribosylamino)uracil + NADPH + H+ (R03458, EC 1.1.1.193). Catalysed by diaminohydroxyphosphoribosylaminopyrimidine deaminase / 5-amino-6-(5-phosphoribosylamino)uracil reductase: ribD.
Step 4: 5-Amino-6-(5'-phospho-D-ribitylamino)uracil => 5-Amino-6-(1-D-ribitylamino)uracil. Reaction R07280. No gene is listed for this step.
Step 5: New starting compound: D-Ribulose 5-phosphate => L-3,4-Dihydroxybutan-2-one 4-phosphate. D-Ribulose 5-phosphate <=> L-3,4-Dihydroxybutan-2-one 4-phosphate + Formate (R07281, EC 4.1.99.12). Catalysed by 3,4-dihydroxy 2-butanone 4-phosphate synthase / GTP cyclohydrolase II: ribB.
Step 6: 5-Amino-6-(1-D-ribitylamino)uracil + L-3,4-Dihydroxybutan-2-one 4-phosphate => 6,7-Dimethyl-8-(D-ribityl)lumazine. 5-Amino-6-(1-D-ribitylamino)uracil + L-3,4-Dihydroxybutan-2-one 4-phosphate <=> 6,7-Dimethyl-8-(D-ribityl)lumazine + 2 H2O + Orthophosphate (R04457, EC 2.5.1.78). Catalysed by 6,7-dimethyl-8-ribityllumazine synthase: KG102_09155.
Step 7: 6,7-Dimethyl-8-(D-ribityl)lumazine => Riboflavin. 2 6,7-Dimethyl-8-(D-ribityl)lumazine <=> Riboflavin + 5-Amino-6-(1-D-ribitylamino)uracil (R00066, EC 2.5.1.9). Catalysed by riboflavin synthase: KG102_09165.
Step 8: Riboflavin => FMN. ATP + Riboflavin <=> ADP + FMN (R00549, EC 2.7.1.26). Catalysed by riboflavin kinase / FMN adenylyltransferase: KG102_06680.
Step 9: FMN => FAD. ATP + FMN <=> Diphosphate + FAD (R00161, EC 2.7.7.2). Catalysed by riboflavin kinase / FMN adenylyltransferase: KG102_06680.

## Reaction sequence 8 (genes listed for only part of it)
Step 1: L-Glutamate => L-Glutamyl-tRNA(Glu). tRNA(Glu) + L-Glutamate + ATP <=> L-Glutamyl-tRNA(Glu) + Diphosphate + AMP (R05578, EC 6.1.1.17). Catalysed by glutamyl-tRNA synthetase: KG102_04650.
Step 2: L-Glutamyl-tRNA(Glu) => (S)-4-Amino-5-oxopentanoate. Reaction R04109. No gene is listed for this step.
Step 3: (S)-4-Amino-5-oxopentanoate => 5-Aminolevulinate. 5-Aminolevulinate <=> (S)-4-Amino-5-oxopentanoate (R02272, EC 5.4.3.8). Catalysed by glutamate-1-semialdehyde 2,1-aminomutase: hemL (KG102_17385).
Step 4: 5-Aminolevulinate => Porphobilinogen. 2 5-Aminolevulinate <=> Porphobilinogen + 2 H2O (R00036, EC 4.2.1.24). Catalysed by porphobilinogen synthase: hemB (KG102_17380).
Step 5: Porphobilinogen => Hydroxymethylbilane. 4 Porphobilinogen + H2O <=> Hydroxymethylbilane + 4 Ammonia (R00084, EC 2.5.1.61). Catalysed by hydroxymethylbilane synthase: hemC (KG102_17370).
Step 6: Hydroxymethylbilane => Uroporphyrinogen III. Hydroxymethylbilane <=> Uroporphyrinogen III + H2O (R03165, EC 4.2.1.75). Catalysed by uroporphyrinogen-III synthase: KG102_12235.
Step 7: Uroporphyrinogen III => Coproporphyrinogen III. Uroporphyrinogen III <=> Coproporphyrinogen III + 4 CO2 (R03197, EC 4.1.1.37). Catalysed by uroporphyrinogen decarboxylase: hemE (KG102_17360).
Step 8: Coproporphyrinogen III => Protoporphyrinogen IX. Reaction R03220 or R06895. No gene is listed for this step.
Step 9: Protoporphyrinogen IX => Protoporphyrin. Reaction R03222 or R09489 or R12605. No gene is listed for this step.
Step 10: Protoporphyrin => Heme. Protoporphyrin + Fe2+ <=> Heme + 2 H+ (R00310, EC 4.98.1.1). Catalysed by protoporphyrin/coproporphyrin ferrochelatase: KG102_12190.

## Reaction sequence 9 (genes listed for only part of it)
Step 1: L-Glutamyl-tRNA(Glu) => (S)-4-Amino-5-oxopentanoate. Reaction R04109. No gene is listed for this step.
Step 2: (S)-4-Amino-5-oxopentanoate => 5-Aminolevulinate. Reaction R02272 (hemL), as in step 3 of reaction sequence 8.
Step 3: 5-Aminolevulinate => Porphobilinogen. Reaction R00036 (hemB), as in step 4 of reaction sequence 8.
Step 4: Porphobilinogen => Hydroxymethylbilane. Reaction R00084 (hemC), as in step 5 of reaction sequence 8.
Step 5: Hydroxymethylbilane => Uroporphyrinogen III. Reaction R03165 (KG102_12235), as in step 6 of reaction sequence 8.
Step 6: Uroporphyrinogen III => Precorrin 2. 2 S-Adenosyl-L-methionine + Uroporphyrinogen III <=> 2 S-Adenosyl-L-homocysteine + Precorrin 2 (R03194, EC 2.1.1.107). Catalysed by uroporphyrin-III C-methyltransferase / precorrin-2 dehydrogenase / sirohydrochlorin ferrochelatase: cobA (KG102_09945), cobA (KG102_12240).
Step 7: Precorrin 2 => Sirohydrochlorin. Precorrin 2 + NAD+ <=> Sirohydrochlorin + NADH + H+ (R03947, EC 1.3.1.76). Catalysed by uroporphyrin-III C-methyltransferase / precorrin-2 dehydrogenase / sirohydrochlorin ferrochelatase: cobA.
Step 8: Sirohydrochlorin => Siroheme. Siroheme + 2 H+ <=> Fe2+ + Sirohydrochlorin (R02864, EC 4.99.1.4). Catalysed by uroporphyrin-III C-methyltransferase / precorrin-2 dehydrogenase / sirohydrochlorin ferrochelatase: cobA.

## Reaction sequence 10 (genes listed for only part of it)
Step 1: L-Glutamyl-tRNA(Glu) => (S)-4-Amino-5-oxopentanoate. Reaction R04109. No gene is listed for this step.
Step 2: (S)-4-Amino-5-oxopentanoate => 5-Aminolevulinate. Reaction R02272 (hemL), as in step 3 of reaction sequence 8.
Step 3: 5-Aminolevulinate => Porphobilinogen. Reaction R00036 (hemB), as in step 4 of reaction sequence 8.
Step 4: Porphobilinogen => Hydroxymethylbilane. Reaction R00084 (hemC), as in step 5 of reaction sequence 8.
Step 5: Hydroxymethylbilane => Uroporphyrinogen III. Reaction R03165 (KG102_12235), as in step 6 of reaction sequence 8.
Step 6: Uroporphyrinogen III => Coproporphyrinogen III. Reaction R03197 (hemE), as in step 7 of reaction sequence 8.
Step 7: Coproporphyrinogen III => Coproporphyrin III. Reaction R04178. No gene is listed for this step.
Step 8: Coproporphyrin III => Fe-coproporphyrin III. Fe-coproporphyrin III + 2 H+ <=> Coproporphyrin III + Fe2+ (R11329, EC 4.99.1.9). Catalysed by protoporphyrin/coproporphyrin ferrochelatase: KG102_12190.
Step 9: Fe-coproporphyrin III => Heme. Fe-coproporphyrin III + 2 Hydrogen peroxide <=> Heme + 2 CO2 + 4 H2O (R11522, EC 1.3.98.5). Catalysed by hydrogen peroxide-dependent heme synthase: KG102_12185.

## Reaction sequence 11
Step 1: L-Glutamine => Carbamoyl phosphate. 2 ATP + L-Glutamine + HCO3- + H2O <=> 2 ADP + Orthophosphate + L-Glutamate + Carbamoyl phosphate (R00575, EC 6.3.5.5). Catalysed by carbamoyl-phosphate synthase large subunit: carB (KG102_09230); carbamoyl-phosphate synthase small subunit: carA (KG102_09235).
Step 2: Carbamoyl phosphate => N-Carbamoyl-L-aspartate. Carbamoyl phosphate + L-Aspartate <=> Orthophosphate + N-Carbamoyl-L-aspartate (R01397, EC 2.1.3.2). Catalysed by aspartate carbamoyltransferase catalytic subunit: KG102_09250.
Step 3: N-Carbamoyl-L-aspartate => (S)-Dihydroorotate. (S)-Dihydroorotate + H2O <=> N-Carbamoyl-L-aspartate (R01993, EC 3.5.2.3). Catalysed by dihydroorotase: KG102_09245.
Step 4: (S)-Dihydroorotate => Orotate. (S)-Dihydroorotate + Quinone <=> Orotate + Hydroquinone (R01868, EC 1.3.5.2). Catalysed by dihydroorotate dehydrogenase: KG102_10445.
Step 5: Orotate + 5-Phospho-alpha-D-ribose 1-diphosphate => Orotidine 5'-phosphate. Orotidine 5'-phosphate + Diphosphate <=> Orotate + 5-Phospho-alpha-D-ribose 1-diphosphate (R01870, EC 2.4.2.10). Catalysed by orotate phosphoribosyltransferase: KG102_15010.
Step 6: Orotidine 5'-phosphate => UMP. Orotidine 5'-phosphate <=> UMP + CO2 (R00965, EC 4.1.1.23). Catalysed by orotidine-5'-phosphate decarboxylase: pyrF (KG102_09225).

## Reaction sequence 12 (genes listed for only part of it)
Step 1: Chorismate <=> Isochorismate. Reaction R01717. No gene is listed for this step.
Step 2: Isochorismate => 2-Succinyl-5-enolpyruvyl-6-hydroxy-3-cyclohexene-1-carboxylate. Isochorismate + 2-Oxoglutarate <=> 2-Succinyl-5-enolpyruvyl-6-hydroxy-3-cyclohexene-1-carboxylate + CO2 (R08165, EC 2.2.1.9). Catalysed by 2-succinyl-5-enolpyruvyl-6-hydroxy-3-cyclohexene-1-carboxylate synthase: menD (KG102_13780).
Step 3: 2-Succinyl-5-enolpyruvyl-6-hydroxy-3-cyclohexene-1-carboxylate => (1R,6R)-6-Hydroxy-2-succinylcyclohexa-2,4-diene-1-carboxylate. Reaction R08166. No gene is listed for this step.
Step 4: (1R,6R)-6-Hydroxy-2-succinylcyclohexa-2,4-diene-1-carboxylate => 2-Succinylbenzoate. 2-Succinylbenzoate + H2O <=> (1R,6R)-6-Hydroxy-2-succinylcyclohexa-2,4-diene-1-carboxylate (R04031, EC 4.2.1.113). Catalysed by o-succinylbenzoate synthase: KG102_13785.
Step 5: 2-Succinylbenzoate => 2-Succinylbenzoyl-CoA. ATP + 2-Succinylbenzoate + CoA <=> AMP + Diphosphate + 2-Succinylbenzoyl-CoA (R04030, EC 6.2.1.26). Catalysed by o-succinylbenzoate---CoA ligase: menE (KG102_13820).
Step 6: 2-Succinylbenzoyl-CoA => 1,4-Dihydroxy-2-naphthoyl-CoA. 2-Succinylbenzoyl-CoA <=> 1,4-Dihydroxy-2-naphthoyl-CoA + H2O (R07263, EC 4.1.3.36). Catalysed by naphthoate synthase: KG102_13800.
Step 7: 1,4-Dihydroxy-2-naphthoyl-CoA => 1,4-Dihydroxy-2-naphthoate. Reaction R07262. No gene is listed for this step.
Step 8: 1,4-Dihydroxy-2-naphthoate + all-trans-Polyprenyl diphosphate => Demethylmenaquinol. all-trans-Polyprenyl diphosphate + 1,4-Dihydroxy-2-naphthoate <=> Demethylmenaquinol + Diphosphate + CO2 (R10757, EC 2.5.1.74). Catalysed by 1,4-dihydroxy-2-naphthoate polyprenyltransferase: KG102_13825.
Step 9: Demethylmenaquinol => Menaquinol. Demethylmenaquinol + S-Adenosyl-L-methionine <=> Menaquinol + S-Adenosyl-L-homocysteine (R09736, EC 2.1.1.163). Catalysed by demethylmenaquinone methyltransferase / 2-methoxy-6-polyprenyl-1,4-benzoquinol methylase: KG102_13765.

## Reaction sequence 13 (genes listed for only part of it)
Step 1: 5-Amino-6-(1-D-ribitylamino)uracil => 5-Amino-5-(4-hydroxybenzyl)-6-(D-ribitylimino)-5,6-dihydrouracil. Reaction R12161. No gene is listed for this step.
Step 2: 5-Amino-5-(4-hydroxybenzyl)-6-(D-ribitylimino)-5,6-dihydrouracil => 7,8-Didemethyl-8-hydroxy-5-deazariboflavin. Reaction R12162. No gene is listed for this step.
Step 3: New starting compound: (2S)-2-Phospholactate => (2S)-Lactyl-2-diphospho-5'-guanosine. (2S)-2-Phospholactate + GTP <=> (2S)-Lactyl-2-diphospho-5'-guanosine + Diphosphate (R09397, EC 2.7.7.68). Catalysed by 2-phospho-L-lactate/phosphoenolpyruvate guanylyltransferase: cofC (KG102_06205).
Step 4: (2S)-Lactyl-2-diphospho-5'-guanosine + 7,8-Didemethyl-8-hydroxy-5-deazariboflavin => Coenzyme F420-0. 7,8-Didemethyl-8-hydroxy-5-deazariboflavin + (2S)-Lactyl-2-diphospho-5'-guanosine <=> Coenzyme F420-0 + GMP (R09398, EC 2.7.8.28). Catalysed by LPPG:FO 2-phospho-L-lactate transferase: KG102_06220.
Step 5: Coenzyme F420-0 => Coenzyme F420-1. Coenzyme F420-0 + GTP + L-Glutamate <=> Coenzyme F420-1 + GDP + Orthophosphate (R09399, EC 6.3.2.31). Catalysed by coenzyme F420-0:L-glutamate ligase / coenzyme F420-1:gamma-L-glutamate ligase: KG102_06195.
Step 6: Coenzyme F420-1 => Coenzyme F420. Coenzyme F420-1 + GTP + L-Glutamate <=> Coenzyme F420 + GDP + Orthophosphate (R09400, EC 6.3.2.34). Catalysed by coenzyme F420-0:L-glutamate ligase / coenzyme F420-1:gamma-L-glutamate ligase: KG102_06195.

## Reaction sequence 14 (genes listed for only part of it)
Step 1: GTP => (8S)-3',8-Cyclo-7,8-dihydroguanosine 5'-triphosphate. GTP + S-Adenosyl-L-methionine + Reduced acceptor <=> (8S)-3',8-Cyclo-7,8-dihydroguanosine 5'-triphosphate + 5'-Deoxyadenosine + L-Methionine + Acceptor (R09394, EC 4.1.99.22). Catalysed by GTP 3',8-cyclase: moaA (KG102_00360).
Step 2: (8S)-3',8-Cyclo-7,8-dihydroguanosine 5'-triphosphate => Precursor Z. (8S)-3',8-Cyclo-7,8-dihydroguanosine 5'-triphosphate + H2O <=> Precursor Z + Diphosphate (R11372, EC 4.6.1.17). Catalysed by cyclic pyranopterin monophosphate synthase: moaC (KG102_00340).
Step 3: Precursor Z => Molybdopterin. Precursor Z + 2 Thiocarboxy-[sulfur-carrier protein] <=> Molybdopterin + 2 Sulfur-carrier protein (R09395, EC 2.8.1.12). Catalysed by molybdopterin synthase catalytic subunit: KG102_00365.
Step 4: Molybdopterin => Adenylated molybdopterin. Reaction R09726. No gene is listed for this step.
Step 5: Adenylated molybdopterin => Molybdoenzyme molybdenum cofactor. Adenylated molybdopterin + Molybdate <=> Molybdoenzyme molybdenum cofactor + AMP + H2O (R09735, EC 2.10.1.1). Catalysed by molybdopterin molybdotransferase: KG102_00335, KG102_02820.

## Reaction sequence 15 (genes listed for only part of it)
Step 1: Tetrahydrofolate => 5,10-Methylenetetrahydrofolate. 5,10-Methylenetetrahydrofolate + Glycine + H2O <=> Tetrahydrofolate + L-Serine (R00945, EC 2.1.2.1). Catalysed by glycine hydroxymethyltransferase: KG102_12790.
Step 2: 5,10-Methylenetetrahydrofolate <=> 5,10-Methenyltetrahydrofolate. 5,10-Methylenetetrahydrofolate + NADP+ <=> 5,10-Methenyltetrahydrofolate + NADPH (R01220, EC 1.5.1.5). Catalysed by methylenetetrahydrofolate dehydrogenase (NADP+) / methenyltetrahydrofolate cyclohydrolase: KG102_12785.
Step 3: 5,10-Methenyltetrahydrofolate <=> 10-Formyltetrahydrofolate. 5,10-Methenyltetrahydrofolate + H2O <=> 10-Formyltetrahydrofolate + H+ (R01655, EC 3.5.4.9). Catalysed by methylenetetrahydrofolate dehydrogenase (NADP+) / methenyltetrahydrofolate cyclohydrolase: KG102_12785.
Step 4: 10-Formyltetrahydrofolate => Tetrahydrofolate. Reaction R00943. No gene is listed for this step.

## Further reactions
* Malonyl-[acp] methyl ester => 3-Ketoglutaryl-[acp] methyl ester. Malonyl-[acp] methyl ester + Malonyl-[acyl-carrier protein] <=> 3-Ketoglutaryl-[acp] methyl ester + CO2 + Acyl-carrier protein (R10115, EC 2.3.1.179). Catalysed by 3-oxoacyl-[acyl-carrier-protein] synthase II: fabF (KG102_10910).
* 3-Ketoglutaryl-[acp] methyl ester => 3-Hydroxyglutaryl-[acp] methyl ester. 3-Ketoglutaryl-[acp] methyl ester + NADPH + H+ <=> 3-Hydroxyglutaryl-[acp] methyl ester + NADP+ (R10116, EC 1.1.1.100). Catalysed by 3-oxoacyl-[acyl-carrier protein] reductase: fabG (KG102_13005), KG102_14785, KG102_16745.
* Glutaryl-[acp] methyl ester => 3-Ketopimeloyl-[acp] methyl ester. Glutaryl-[acp] methyl ester + Malonyl-[acyl-carrier protein] <=> 3-Ketopimeloyl-[acp] methyl ester + CO2 + Acyl-carrier protein (R10119, EC 2.3.1.179). Catalysed by 3-oxoacyl-[acyl-carrier-protein] synthase II: fabF.
* 3-Ketopimeloyl-[acp] methyl ester => 3-Hydroxypimeloyl-[acp] methyl ester. 3-Ketopimeloyl-[acp] methyl ester + NADPH + H+ <=> 3-Hydroxypimeloyl-[acp] methyl ester + NADP+ (R10120, EC 1.1.1.100). Catalysed by 3-oxoacyl-[acyl-carrier protein] reductase: fabG, KG102_14785, KG102_16745.
* Thiamin monophosphate => Thiamin diphosphate. ATP + Thiamin monophosphate <=> ADP + Thiamin diphosphate (R00617, EC 2.7.4.16). Catalysed by thiamine-monophosphate kinase: KG102_11625.
* 2-Methoxy-6-all-trans-polyprenyl-1,4-benzoquinol => 5-Methoxy-2-methyl-3-(all-trans-polyprenyl)benzene-1,4-diol. S-Adenosyl-L-methionine + 2-Methoxy-6-all-trans-polyprenyl-1,4-benzoquinol <=> S-Adenosyl-L-homocysteine + 5-Methoxy-2-methyl-3-(all-trans-polyprenyl)benzene-1,4-diol (R09737, EC 2.1.1.201). Catalysed by demethylmenaquinone methyltransferase / 2-methoxy-6-polyprenyl-1,4-benzoquinol methylase: KG102_13765.
* D-Fructose 6-phosphate => D-Mannose 6-phosphate. D-Mannose 6-phosphate <=> D-Fructose 6-phosphate (R00772, EC 5.3.1.8). Catalysed by mannose-6-phosphate isomerase: manA (KG102_11870).
* 6-(Hydroxymethyl)-7,8-dihydropterin => Dihydropteroate. 6-(Hydroxymethyl)-7,8-dihydropterin + 4-Aminobenzoate <=> Dihydropteroate + H2O (R03066, EC 2.5.1.15). Catalysed by dihydropteroate synthase: folP (KG102_01740), folP (KG102_03565).
* 6-Hydroxymethyl-7,8-dihydropterin diphosphate => Dihydropteroate. 6-Hydroxymethyl-7,8-dihydropterin diphosphate + 4-Aminobenzoate <=> Diphosphate + Dihydropteroate (R03067, EC 2.5.1.15). Catalysed by dihydropteroate synthase: folP.
* Dihydropteroate => Dihydrofolate. ATP + Dihydropteroate + L-Glutamate <=> ADP + Orthophosphate + Dihydrofolate (R02237, EC 6.3.2.12, 6.3.2.17). Catalysed by dihydrofolate synthase / folylpolyglutamate synthase: KG102_06365.
* Dihydrofolate <=> Tetrahydrofolate. Tetrahydrofolate + NAD+ <=> Dihydrofolate + NADH + H+ (R00936, EC 1.5.1.3). Catalysed by dihydrofolate reductase: KG102_06770.
* Dihydrofolate <=> Tetrahydrofolate. Tetrahydrofolate + NADP+ <=> Dihydrofolate + NADPH + H+ (R00939, EC 1.5.1.3). Catalysed by dihydrofolate reductase: KG102_06770.
* D-Glucose 1-phosphate => UDP-glucose. UTP + D-Glucose 1-phosphate <=> Diphosphate + UDP-glucose (R00289, EC 2.7.7.9). Catalysed by UTP--glucose-1-phosphate uridylyltransferase: galU (KG102_02815).
* UDP-glucose => UDP-glucuronate. UDP-glucose + H2O + 2 NAD+ <=> UDP-glucuronate + 2 NADH + 2 H+ (R00286, EC 1.1.1.22). Catalysed by UDPglucose 6-dehydrogenase: KG102_00900, KG102_02490, KG102_08035.
* 2-Oxo-3-hydroxy-4-phosphobutanoate <=> O-Phospho-4-hydroxy-L-threonine. O-Phospho-4-hydroxy-L-threonine + 2-Oxoglutarate <=> 2-Oxo-3-hydroxy-4-phosphobutanoate + L-Glutamate (R05085, EC 2.6.1.52). Catalysed by phosphoserine aminotransferase: KG102_02525.
* Pyridoxine phosphate => Pyridoxal phosphate. Pyridoxine phosphate + Oxygen <=> Hydrogen peroxide + Pyridoxal phosphate (R00278, EC 1.4.3.5). Catalysed by pyridoxamine 5'-phosphate oxidase: pdxH (KG102_17970).
* Thiamin monophosphate => Thiamine. Thiamin monophosphate + H2O <=> Thiamine + Orthophosphate (R02135, EC 3.1.3.1). Catalysed by alkaline phosphatase: phoA (KG102_02025).
* (2R)-O-Phospho-3-sulfolactate => (2R)-3-Sulfolactate. (2R)-O-Phospho-3-sulfolactate + H2O <=> (2R)-3-Sulfolactate + Orthophosphate (R05789, EC 3.1.3.71). Catalysed by 2-phosphosulfolactate phosphatase: KG102_17935.
* 3-Aminopropanal => beta-Alanine. 3-Aminopropanal + NAD+ + H2O <=> beta-Alanine + NADH + H+ (R00904, EC 1.2.1.3). Catalysed by aldehyde dehydrogenase (NAD+): KG102_03725.
* D-Ribose 5-phosphate + D-Glyceraldehyde 3-phosphate + L-Glutamine => Pyridoxal phosphate. D-Ribose 5-phosphate + D-Glyceraldehyde 3-phosphate + L-Glutamine <=> Pyridoxal phosphate + L-Glutamate + 3 H2O + Orthophosphate (R10089, EC 4.3.3.6). Catalysed by pyridoxal 5'-phosphate synthase pdxS subunit: pdxS (KG102_09590); pyridoxal 5'-phosphate synthase pdxT subunit: pdxT (KG102_09580).
* 7,8-Dihydroneopterin 3'-triphosphate => 7,8-Dihydroneopterin. 7,8-Dihydroneopterin 3'-triphosphate + 3 H2O <=> 7,8-Dihydroneopterin + 3 Orthophosphate (R04620, EC 3.1.3.1). Catalysed by alkaline phosphatase: phoA.
* Chorismate => 4-Amino-4-deoxychorismate. Chorismate + L-Glutamine <=> 4-Amino-4-deoxychorismate + L-Glutamate (R01716, EC 2.6.1.85). Catalysed by para-aminobenzoate synthetase component II: KG102_00155; para-aminobenzoate synthetase component I: KG102_09640.
* Phylloquinone => Phylloquinol. Phylloquinone + NADH + H+ <=> Phylloquinol + NAD+ (R03816, EC 1.6.5.2). Catalysed by NAD(P)H dehydrogenase (quinone): KG102_00680.
* Heme => Heme O. Heme + H2O + trans,trans-Farnesyl diphosphate <=> Heme O + Diphosphate (R07411, EC 2.5.1.141). Catalysed by heme o synthase: KG102_08545.
* Heme O => Heme A. Heme O + H2O + 2 Acceptor <=> Heme A + 2 Reduced acceptor (R07412, EC 1.17.99.9). Catalysed by heme a synthase: KG102_07450.
* GTP => 7,8-Dihydroneopterin 3'-triphosphate. GTP + H2O <=> 7,8-Dihydroneopterin 3'-triphosphate + Formate (R00424, EC 3.5.4.16). Catalysed by GTP cyclohydrolase IA: folE (KG102_01735).
* Menaquinone => Menaquinol. Menaquinone + H+ + NADH <=> Menaquinol + NAD+ (R02964, EC 1.6.5.2). Catalysed by NAD(P)H dehydrogenase (quinone): KG102_00680.
* NAD+ => NADP+. ATP + NAD+ <=> ADP + NADP+ (R00104, EC 2.7.1.23). Catalysed by NAD+ kinase: KG102_07400.
* Dihydrofolate <=> Folate. Dihydrofolate + NAD+ <=> Folate + NADH + H+ (R02235, EC 1.5.1.3). Catalysed by dihydrofolate reductase: KG102_06770.
* Folate => Tetrahydrofolate. Tetrahydrofolate + 2 NAD+ <=> Folate + 2 NADH + 2 H+ (R00937, EC 1.5.1.3). Catalysed by dihydrofolate reductase: KG102_06770.
* Tetrahydrofolate <=> THF-L-glutamate. ATP + Tetrahydrofolate + L-Glutamate <=> ADP + Orthophosphate + THF-L-glutamate (R00942, EC 6.3.2.17). Catalysed by dihydrofolate synthase / folylpolyglutamate synthase: KG102_06365.
* Folate => Tetrahydrofolate. Tetrahydrofolate + 2 NADP+ <=> Folate + 2 NADPH + 2 H+ (R00940, EC 1.5.1.3). Catalysed by dihydrofolate reductase: KG102_06770.
* Dihydrofolate <=> Folate. Dihydrofolate + NADP+ <=> Folate + NADPH + H+ (R02236, EC 1.5.1.3). Catalysed by dihydrofolate reductase: KG102_06770.
* Enzyme N6-(dihydrolipoyl)lysine <=> Enzyme N6-(lipoyl)lysine. Enzyme N6-(dihydrolipoyl)lysine + NAD+ <=> Enzyme N6-(lipoyl)lysine + NADH + H+ (R07618, EC 1.8.1.4). Catalysed by dihydrolipoyl dehydrogenase: lpdA (KG102_10470).
* L-Methionine => S-Adenosyl-L-methionine. Orthophosphate + Diphosphate + S-Adenosyl-L-methionine <=> ATP + L-Methionine + H2O (R00177, EC 2.5.1.6). Catalysed by S-adenosylmethionine synthetase: metK (KG102_09200).
* Nicotinamide => Nicotinate. Nicotinamide + H2O <=> Nicotinate + Ammonia (R01268, EC 3.5.1.19). Catalysed by nicotinamidase/pyrazinamidase: KG102_13625.
* Nicotinate => Nicotinate D-ribonucleotide. Nicotinate D-ribonucleotide + Diphosphate + ADP + Orthophosphate <=> Nicotinate + 5-Phospho-alpha-D-ribose 1-diphosphate + ATP + H2O + H+ (R01724, EC 6.3.4.21). Catalysed by nicotinate phosphoribosyltransferase: KG102_05675.
* L-Cysteine => [Enzyme]-S-sulfanylcysteine. [Enzyme]-cysteine + L-Cysteine <=> [Enzyme]-S-sulfanylcysteine + L-Alanine (R07460, EC 2.8.1.7). Catalysed by cysteine desulfurase: KG102_04185, KG102_10375.
* Octanoic acid => [Lipoyl-carrier protein E2]-N6-octanoyl-L-lysine. ATP + Octanoic acid + Lipoyl-carrier protein E2 <=> [Lipoyl-carrier protein E2]-N6-octanoyl-L-lysine + AMP + Diphosphate (R12429, EC 6.3.1.20). Catalysed by lipoate---protein ligase: KG102_04540.
* 7,8-Dihydrobiopterin => Tetrahydrobiopterin. Tetrahydrobiopterin + NADP+ <=> 7,8-Dihydrobiopterin + NADPH + H+ (R11765, EC 1.5.1.3). Catalysed by dihydrofolate reductase: KG102_06770.
* THF-polyglutamate <=> THF-polyglutamate. ATP + THF-polyglutamate(n) + L-Glutamate <=> ADP + Orthophosphate + THF-polyglutamate(n+1) (R04241, EC 6.3.2.17). Catalysed by dihydrofolate synthase / folylpolyglutamate synthase: KG102_06365.

The pathway described above: Biosynthesis of cofactors - Cellulomonas fengjieae
KEGG pathway cfen01240
Class: Pathway map

## Modules complete in this genome
* Adenine ribonucleotide biosynthesis, IMP => ADP,ATP (M00049)
* Pyrimidine ribonucleotide biosynthesis, UMP => UDP/UTP,CDP/CTP (M00052)
* NAD biosynthesis, aspartate => quinolinate => NAD (M00115)
* Pantothenate biosynthesis, valine/L-aspartate => pantothenate (M00119)
* Coenzyme A biosynthesis, pantothenate => CoA (M00120)
* Lipoic acid biosynthesis, plants and bacteria, octanoyl-ACP => dihydrolipoyl-E2/H (M00881)
* Pyridoxal phosphate biosynthesis, R5P + glyceraldehyde-3P + glutamine => pyridoxal-P (M00916)
